Pathway: Glycerophospholipid metabolism - Staphylococcus aureus CA-347 (MRSA)
KEGG pathway sauc00564
Organism: Staphylococcus aureus CA-347 (MRSA) (Prokaryotes > Bacteria > Bacilli > Staphylococcus)
The steps and any description are KEGG's general ones. This genome's genes are matched to them by orthology.
Class: Metabolism > Lipid metabolism

Reactions
Phosphatidate => CDP-diacylglycerol. CTP + Phosphatidate <=> Diphosphate + CDP-diacylglycerol (R01799, EC 2.7.7.41). Catalysed by phosphatidate cytidylyltransferase: CA347_1179.
1,2-Diacyl-sn-glycerol => Phosphatidate. ATP + 1,2-Diacyl-sn-glycerol <=> ADP + Phosphatidate (R02240, EC 2.7.1.107). Catalysed by diacylglycerol kinase (ATP): dagK (CA347_1985).
Phosphatidylcholine => Choline phosphate + 1,2-Diacyl-sn-glycerol. Phosphatidylcholine + H2O <=> 1,2-Diacyl-sn-glycerol + Choline phosphate (R01312, EC 3.1.4.3). Catalysed by phospholipase C: sph (CA347_2096).
sn-Glycerol 3-phosphate <=> Glycerone phosphate. sn-Glycerol 3-phosphate + NAD+ <=> Glycerone phosphate + NADH + H+ (R00842, EC 1.1.1.94). Catalysed by glycerol-3-phosphate dehydrogenase (NAD(P)+): CA347_1410.
1-Acyl-sn-glycerol 3-phosphate => Phosphatidate. Phosphatidate + CoA <=> 1-Acyl-sn-glycerol 3-phosphate + Acyl-CoA (R02241, EC 2.3.1.51). Catalysed by 1-acyl-sn-glycerol-3-phosphate acyltransferase: CA347_1717.
sn-Glycerol 1-phosphate => Heptaprenylglyceryl phosphate. sn-Glycerol 1-phosphate + all-trans-Heptaprenyl diphosphate <=> Heptaprenylglyceryl phosphate + Diphosphate (R12699, EC 2.5.1.-). Catalysed by heptaprenylglyceryl phosphate synthase: CA347_1994.
Heptaprenylglycerol => Diacetylheptaprenylglycerol. Heptaprenylglycerol + 2 Acetyl-CoA <=> Diacetylheptaprenylglycerol + 2 CoA (R12701, EC 2.3.1.-). Catalysed by heptaprenylglycerol acetyltransferase: CA347_780.
sn-Glycerol 3-phosphate <=> Glycerone phosphate. sn-Glycerol 3-phosphate + NADP+ <=> Glycerone phosphate + NADPH + H+ (R00844, EC 1.1.1.94). Catalysed by glycerol-3-phosphate dehydrogenase (NAD(P)+): CA347_1410.
sn-Glycerol 3-phosphate <=> Glycerone phosphate. sn-Glycerol 3-phosphate + FAD <=> Glycerone phosphate + FADH2 (R00848, EC 1.1.5.3). Catalysed by glycerol-3-phosphate dehydrogenase: CA347_1218.
sn-Glycerol 3-phosphate => CDP-glycerol. CTP + sn-Glycerol 3-phosphate <=> Diphosphate + CDP-glycerol (R00856, EC 2.7.7.39). Catalysed by glycerol-3-phosphate cytidylyltransferase: tagD (CA347_655).
sn-Glycerol 3-phosphate => 1-Acyl-sn-glycerol 3-phosphate. Acyl phosphate + sn-Glycerol 3-phosphate <=> 1-Acyl-sn-glycerol 3-phosphate + Orthophosphate (R12241, EC 2.3.1.275). Catalysed by acyl phosphate:glycerol-3-phosphate acyltransferase: plsY (CA347_1291).
Phosphatidylethanolamine => Ethanolamine phosphate + 1,2-Diacyl-sn-glycerol. Phosphatidylethanolamine + H2O <=> 1,2-Diacyl-sn-glycerol + Ethanolamine phosphate (R02052, EC 3.1.4.3). Catalysed by phospholipase C: sph.
CDP-diacylglycerol => Phosphatidylglycerophosphate. CDP-diacylglycerol + sn-Glycerol 3-phosphate <=> CMP + Phosphatidylglycerophosphate (R01801, EC 2.7.8.5). Catalysed by CDP-diacylglycerol---glycerol-3-phosphate 3-phosphatidyltransferase: pgsA (CA347_1201).
Phosphatidylglycerophosphate => Phosphatidylglycerol. Phosphatidylglycerophosphate + H2O <=> Phosphatidylglycerol + Orthophosphate (R02029, EC 3.1.3.27). Catalysed by phosphatidylglycerophosphatase: CA347_1593.
Phosphatidylglycerol => 1,2-Diacyl-sn-glycerol + 1,2-Diacyl-sn-glycerol. Phosphatidylglycerol + H2O <=> 1,2-Diacyl-sn-glycerol + sn-Glycerol 3-phosphate (R02027, EC 3.1.4.3). Catalysed by phospholipase C: sph.
Phosphatidylglycerol => Cardiolipin. 2 Phosphatidylglycerol <=> Cardiolipin + Glycerol (R07390, EC 2.7.8.-). Catalysed by cardiolipin synthase A/B: cls (CA347_1257), cls (CA347_2168).

Other genes on the map
CA347_1754: lysophospholipase [K01048; EC 3.1.1.5]
